# Metabolic pathways - Semicossyphus pulcher (California sheephead) (part 1 of 12)
KEGG pathway spul01100
Organism: Semicossyphus pulcher (California sheephead) (Eukaryotes > Animals > Fishes > other Teleostei)
The steps and any description are KEGG's general ones. This genome's genes are matched to them by orthology.
Class: Pathway map

[Fatty acid biosynthesis, elongation (module M00083, complete in this genome)]
1. Acetyl-[acyl-carrier protein] + Malonyl-[acyl-carrier protein] <=> Acetoacetyl-[acp]. Acetyl-[acyl-carrier protein] + Malonyl-[acyl-carrier protein] <=> Acetoacetyl-[acp] + CO2 + Acyl-carrier protein (R04355, EC 2.3.1.179, 2.3.1.85). Catalysed by fatty acid synthase, animal type: fasn (138593214); 3-oxoacyl-[acyl-carrier-protein] synthase II: oxsm (138609187).
2. Acetoacetyl-[acp] <=> (3R)-3-Hydroxybutanoyl-[acyl-carrier protein]. (3R)-3-Hydroxybutanoyl-[acyl-carrier protein] + NADP+ <=> Acetoacetyl-[acp] + NADPH + H+ (R04533, EC 2.3.1.85, 1.1.1.-). Catalysed by fatty acid synthase, animal type: fasn; carbonyl reductase 4 / 3-oxoacyl-[acyl-carrier protein] reductase beta subunit: cbr4 (138607858).
3. (3R)-3-Hydroxybutanoyl-[acyl-carrier protein] <=> But-2-enoyl-[acyl-carrier protein]. (3R)-3-Hydroxybutanoyl-[acyl-carrier protein] <=> But-2-enoyl-[acyl-carrier protein] + H2O (R04428, EC 2.3.1.85). Catalysed by fatty acid synthase, animal type: fasn.
4. But-2-enoyl-[acyl-carrier protein] <=> Butyryl-[acp]. Butyryl-[acp] + NADP+ <=> But-2-enoyl-[acyl-carrier protein] + NADPH + H+ (R04430, EC 2.3.1.85, 1.3.1.-). Catalysed by fatty acid synthase, animal type: fasn; mitochondrial enoyl-[acyl-carrier protein] reductase / trans-2-enoyl-CoA reductase: mecr (138583780).
5. Butyryl-[acp] + Malonyl-[acyl-carrier protein] <=> 3-Oxohexanoyl-[acp]. Butyryl-[acp] + Malonyl-[acyl-carrier protein] <=> 3-Oxohexanoyl-[acp] + CO2 + Acyl-carrier protein (R04952, EC 2.3.1.179, 2.3.1.85). Catalysed by fatty acid synthase, animal type: fasn; 3-oxoacyl-[acyl-carrier-protein] synthase II: oxsm.
6. 3-Oxohexanoyl-[acp] <=> (3R)-3-Hydroxyhexanoyl-[acyl-carrier protein]. (3R)-3-Hydroxyhexanoyl-[acyl-carrier protein] + NADP+ <=> 3-Oxohexanoyl-[acp] + NADPH + H+ (R04953, EC 2.3.1.85, 1.1.1.-). Catalysed by fatty acid synthase, animal type: fasn; carbonyl reductase 4 / 3-oxoacyl-[acyl-carrier protein] reductase beta subunit: cbr4.
7. (3R)-3-Hydroxyhexanoyl-[acyl-carrier protein] <=> trans-Hex-2-enoyl-[acp]. (3R)-3-Hydroxyhexanoyl-[acyl-carrier protein] <=> trans-Hex-2-enoyl-[acp] + H2O (R04954, EC 2.3.1.85). Catalysed by fatty acid synthase, animal type: fasn.
8. trans-Hex-2-enoyl-[acp] <=> Hexanoyl-[acp]. Hexanoyl-[acp] + NADP+ <=> trans-Hex-2-enoyl-[acp] + NADPH + H+ (R04956, EC 2.3.1.85, 1.3.1.-). Catalysed by fatty acid synthase, animal type: fasn; mitochondrial enoyl-[acyl-carrier protein] reductase / trans-2-enoyl-CoA reductase: mecr.
9. Hexanoyl-[acp] + Malonyl-[acyl-carrier protein] <=> 3-Oxooctanoyl-[acp]. Hexanoyl-[acp] + Malonyl-[acyl-carrier protein] <=> 3-Oxooctanoyl-[acp] + CO2 + Acyl-carrier protein (R04957, EC 2.3.1.179, 2.3.1.85). Catalysed by fatty acid synthase, animal type: fasn; 3-oxoacyl-[acyl-carrier-protein] synthase II: oxsm.
10. 3-Oxooctanoyl-[acp] <=> (3R)-3-Hydroxyoctanoyl-[acyl-carrier protein]. (3R)-3-Hydroxyoctanoyl-[acyl-carrier protein] + NADP+ <=> 3-Oxooctanoyl-[acp] + NADPH + H+ (R04536, EC 2.3.1.85, 1.1.1.-). Catalysed by fatty acid synthase, animal type: fasn; carbonyl reductase 4 / 3-oxoacyl-[acyl-carrier protein] reductase beta subunit: cbr4.
11. (3R)-3-Hydroxyoctanoyl-[acyl-carrier protein] <=> trans-Oct-2-enoyl-[acp]. (3R)-3-Hydroxyoctanoyl-[acyl-carrier protein] <=> trans-Oct-2-enoyl-[acp] + H2O (R04537, EC 2.3.1.85). Catalysed by fatty acid synthase, animal type: fasn.
12. trans-Oct-2-enoyl-[acp] <=> Octanoyl-[acp]. Octanoyl-[acp] + NADP+ <=> trans-Oct-2-enoyl-[acp] + NADPH + H+ (R04959, EC 2.3.1.85, 1.3.1.-). Catalysed by fatty acid synthase, animal type: fasn; mitochondrial enoyl-[acyl-carrier protein] reductase / trans-2-enoyl-CoA reductase: mecr.
13. Octanoyl-[acp] + Malonyl-[acyl-carrier protein] <=> 3-Oxodecanoyl-[acp]. Octanoyl-[acp] + Malonyl-[acyl-carrier protein] <=> 3-Oxodecanoyl-[acp] + CO2 + Acyl-carrier protein (R04960, EC 2.3.1.179, 2.3.1.85). Catalysed by fatty acid synthase, animal type: fasn; 3-oxoacyl-[acyl-carrier-protein] synthase II: oxsm.
14. 3-Oxodecanoyl-[acp] <=> (3R)-3-Hydroxydecanoyl-[acyl-carrier protein]. (3R)-3-Hydroxydecanoyl-[acyl-carrier protein] + NADP+ <=> 3-Oxodecanoyl-[acp] + NADPH (R04534, EC 2.3.1.85, 1.1.1.-). Catalysed by fatty acid synthase, animal type: fasn; carbonyl reductase 4 / 3-oxoacyl-[acyl-carrier protein] reductase beta subunit: cbr4.
15. (3R)-3-Hydroxydecanoyl-[acyl-carrier protein] <=> trans-Dec-2-enoyl-[acp]. (3R)-3-Hydroxydecanoyl-[acyl-carrier protein] <=> trans-Dec-2-enoyl-[acp] + H2O (R04535, EC 2.3.1.85). Catalysed by fatty acid synthase, animal type: fasn.
16. trans-Dec-2-enoyl-[acp] <=> Decanoyl-[acp]. Decanoyl-[acp] + NADP+ <=> trans-Dec-2-enoyl-[acp] + NADPH + H+ (R04962, EC 2.3.1.85, 1.3.1.-). Catalysed by fatty acid synthase, animal type: fasn; mitochondrial enoyl-[acyl-carrier protein] reductase / trans-2-enoyl-CoA reductase: mecr.
17. Decanoyl-[acp] + Malonyl-[acyl-carrier protein] <=> 3-Oxododecanoyl-[acp]. Decanoyl-[acp] + Malonyl-[acyl-carrier protein] <=> 3-Oxododecanoyl-[acp] + CO2 + Acyl-carrier protein (R04963, EC 2.3.1.179, 2.3.1.85). Catalysed by fatty acid synthase, animal type: fasn; 3-oxoacyl-[acyl-carrier-protein] synthase II: oxsm.
18. 3-Oxododecanoyl-[acp] <=> (3R)-3-Hydroxydodecanoyl-[acyl-carrier protein]. (3R)-3-Hydroxydodecanoyl-[acyl-carrier protein] + NADP+ <=> 3-Oxododecanoyl-[acp] + NADPH + H+ (R04964, EC 2.3.1.85, 1.1.1.-). Catalysed by fatty acid synthase, animal type: fasn; carbonyl reductase 4 / 3-oxoacyl-[acyl-carrier protein] reductase beta subunit: cbr4.
19. (3R)-3-Hydroxydodecanoyl-[acyl-carrier protein] <=> trans-Dodec-2-enoyl-[acp]. (3R)-3-Hydroxydodecanoyl-[acyl-carrier protein] <=> trans-Dodec-2-enoyl-[acp] + H2O (R04965, EC 2.3.1.85). Catalysed by fatty acid synthase, animal type: fasn.
20. trans-Dodec-2-enoyl-[acp] <=> Dodecanoyl-[acyl-carrier protein]. Dodecanoyl-[acyl-carrier protein] + NADP+ <=> trans-Dodec-2-enoyl-[acp] + NADPH + H+ (R04725, EC 2.3.1.85, 1.3.1.-). Catalysed by fatty acid synthase, animal type: fasn; mitochondrial enoyl-[acyl-carrier protein] reductase / trans-2-enoyl-CoA reductase: mecr.
21. Dodecanoyl-[acyl-carrier protein] + Malonyl-[acyl-carrier protein] <=> 3-Oxotetradecanoyl-[acp]. Dodecanoyl-[acyl-carrier protein] + Malonyl-[acyl-carrier protein] <=> 3-Oxotetradecanoyl-[acp] + CO2 + Acyl-carrier protein (R04726, EC 2.3.1.179, 2.3.1.85). Catalysed by fatty acid synthase, animal type: fasn; 3-oxoacyl-[acyl-carrier-protein] synthase II: oxsm.
22. 3-Oxotetradecanoyl-[acp] <=> (3R)-3-Hydroxytetradecanoyl-[acyl-carrier protein]. (3R)-3-Hydroxytetradecanoyl-[acyl-carrier protein] + NADP+ <=> 3-Oxotetradecanoyl-[acp] + NADPH + H+ (R04566, EC 2.3.1.85, 1.1.1.-). Catalysed by fatty acid synthase, animal type: fasn; carbonyl reductase 4 / 3-oxoacyl-[acyl-carrier protein] reductase beta subunit: cbr4.
23. (3R)-3-Hydroxytetradecanoyl-[acyl-carrier protein] <=> trans-Tetradec-2-enoyl-[acp]. (3R)-3-Hydroxytetradecanoyl-[acyl-carrier protein] <=> trans-Tetradec-2-enoyl-[acp] + H2O (R04568, EC 2.3.1.85). Catalysed by fatty acid synthase, animal type: fasn.
24. trans-Tetradec-2-enoyl-[acp] <=> Tetradecanoyl-[acp]. Tetradecanoyl-[acp] + NADP+ <=> trans-Tetradec-2-enoyl-[acp] + NADPH + H+ (R04967, EC 2.3.1.85, 1.3.1.-). Catalysed by fatty acid synthase, animal type: fasn; mitochondrial enoyl-[acyl-carrier protein] reductase / trans-2-enoyl-CoA reductase: mecr.
25. Tetradecanoyl-[acp] + Malonyl-[acyl-carrier protein] <=> 3-Oxohexadecanoyl-[acp]. Tetradecanoyl-[acp] + Malonyl-[acyl-carrier protein] <=> 3-Oxohexadecanoyl-[acp] + CO2 + Acyl-carrier protein (R04968, EC 2.3.1.179, 2.3.1.85). Catalysed by fatty acid synthase, animal type: fasn; 3-oxoacyl-[acyl-carrier-protein] synthase II: oxsm.
26. 3-Oxohexadecanoyl-[acp] <=> (3R)-3-Hydroxypalmitoyl-[acyl-carrier protein]. (3R)-3-Hydroxypalmitoyl-[acyl-carrier protein] + NADP+ <=> 3-Oxohexadecanoyl-[acp] + NADPH + H+ (R04543, EC 2.3.1.85, 1.1.1.-). Catalysed by fatty acid synthase, animal type: fasn; carbonyl reductase 4 / 3-oxoacyl-[acyl-carrier protein] reductase beta subunit: cbr4.
27. (3R)-3-Hydroxypalmitoyl-[acyl-carrier protein] <=> trans-Hexadec-2-enoyl-[acp]. (3R)-3-Hydroxypalmitoyl-[acyl-carrier protein] <=> trans-Hexadec-2-enoyl-[acp] + H2O (R04544, EC 2.3.1.85). Catalysed by fatty acid synthase, animal type: fasn.
28. trans-Hexadec-2-enoyl-[acp] <=> Hexadecanoyl-[acp]. Hexadecanoyl-[acp] + NADP+ <=> trans-Hexadec-2-enoyl-[acp] + NADPH + H+ (R04970, EC 2.3.1.85, 1.3.1.-). Catalysed by fatty acid synthase, animal type: fasn; mitochondrial enoyl-[acyl-carrier protein] reductase / trans-2-enoyl-CoA reductase: mecr.

[beta-Oxidation (module M00087, complete in this genome)]
1. Palmitoyl-CoA <=> trans-Hexadec-2-enoyl-CoA. Palmitoyl-CoA + FAD <=> trans-Hexadec-2-enoyl-CoA + FADH2 (R01279, EC 1.3.3.6, 1.3.8.7, 1.3.8.8, 1.3.8.9). Catalysed by acyl-CoA oxidase: acox1 (138594715), acox3 (138600654); acyl-CoA dehydrogenase: acadm (138612114); long-chain-acyl-CoA dehydrogenase: acadl (138603518); very long chain acyl-CoA dehydrogenase: acadvl (138600950).
2. trans-Hexadec-2-enoyl-CoA <=> (S)-3-Hydroxyhexadecanoyl-CoA. (S)-3-Hydroxyhexadecanoyl-CoA <=> trans-Hexadec-2-enoyl-CoA + H2O (R04738, EC 4.2.1.17). Catalysed by enoyl-CoA hydratase: echs1 (138588635); enoyl-CoA hydratase / 3-hydroxyacyl-CoA dehydrogenase / 3,2-trans-enoyl-CoA isomerase: ehhadh (138592708); enoyl-CoA hydratase / long-chain 3-hydroxyacyl-CoA dehydrogenase: hadhaa (138585099), hadhab (138591001).
3. (S)-3-Hydroxyhexadecanoyl-CoA <=> 3-Oxopalmitoyl-CoA. (S)-3-Hydroxyhexadecanoyl-CoA + NAD+ <=> 3-Oxopalmitoyl-CoA + NADH + H+ (R04737, EC 1.1.1.211, 1.1.1.35). Catalysed by 3-hydroxyacyl-CoA dehydrogenase: hadh (138594762); enoyl-CoA hydratase / 3-hydroxyacyl-CoA dehydrogenase / 3,2-trans-enoyl-CoA isomerase: ehhadh; enoyl-CoA hydratase / long-chain 3-hydroxyacyl-CoA dehydrogenase: hadhaa, hadhab.
4. 3-Oxopalmitoyl-CoA <=> Tetradecanoyl-CoA + Acetyl-CoA. Tetradecanoyl-CoA + Acetyl-CoA <=> CoA + 3-Oxopalmitoyl-CoA (R03991, EC 2.3.1.16). Catalysed by acetyl-CoA acyltransferase 2: acaa2 (138610402); acetyl-CoA acyltransferase: hadhb (138584485); acetyl-CoA acyltransferase 1: acaa1 (138594270).
5. Tetradecanoyl-CoA <=> trans-Tetradec-2-enoyl-CoA. Tetradecanoyl-CoA + FAD <=> trans-Tetradec-2-enoyl-CoA + FADH2 (R03990, EC 1.3.3.6, 1.3.8.7, 1.3.8.8, 1.3.8.9). Catalysed by acyl-CoA oxidase: acox1, acox3; acyl-CoA dehydrogenase: acadm; long-chain-acyl-CoA dehydrogenase: acadl; very long chain acyl-CoA dehydrogenase: acadvl.
6. trans-Tetradec-2-enoyl-CoA <=> (S)-3-Hydroxytetradecanoyl-CoA. (S)-3-Hydroxytetradecanoyl-CoA <=> trans-Tetradec-2-enoyl-CoA + H2O (R04740, EC 4.2.1.17). Catalysed by enoyl-CoA hydratase: echs1; enoyl-CoA hydratase / 3-hydroxyacyl-CoA dehydrogenase / 3,2-trans-enoyl-CoA isomerase: ehhadh; enoyl-CoA hydratase / long-chain 3-hydroxyacyl-CoA dehydrogenase: hadhaa, hadhab.
7. (S)-3-Hydroxytetradecanoyl-CoA <=> 3-Oxotetradecanoyl-CoA. (S)-3-Hydroxytetradecanoyl-CoA + NAD+ <=> 3-Oxotetradecanoyl-CoA + NADH (R04739, EC 1.1.1.211, 1.1.1.35). Catalysed by 3-hydroxyacyl-CoA dehydrogenase: hadh; enoyl-CoA hydratase / 3-hydroxyacyl-CoA dehydrogenase / 3,2-trans-enoyl-CoA isomerase: ehhadh; enoyl-CoA hydratase / long-chain 3-hydroxyacyl-CoA dehydrogenase: hadhaa, hadhab.
8. 3-Oxotetradecanoyl-CoA <=> Lauroyl-CoA + Acetyl-CoA. Lauroyl-CoA + Acetyl-CoA <=> CoA + 3-Oxotetradecanoyl-CoA (R03858, EC 2.3.1.16). Catalysed by acetyl-CoA acyltransferase 2: acaa2; acetyl-CoA acyltransferase: hadhb; acetyl-CoA acyltransferase 1: acaa1.
9. Lauroyl-CoA <=> 2-trans-Dodecenoyl-CoA. Lauroyl-CoA + FAD <=> 2-trans-Dodecenoyl-CoA + FADH2 (R03857, EC 1.3.3.6, 1.3.8.7, 1.3.8.8). Catalysed by acyl-CoA oxidase: acox1, acox3; acyl-CoA dehydrogenase: acadm; long-chain-acyl-CoA dehydrogenase: acadl.
10. 2-trans-Dodecenoyl-CoA <=> (S)-3-Hydroxydodecanoyl-CoA. (S)-3-Hydroxydodecanoyl-CoA <=> 2-trans-Dodecenoyl-CoA + H2O (R04170, EC 4.2.1.17). Catalysed by enoyl-CoA hydratase: echs1; enoyl-CoA hydratase / 3-hydroxyacyl-CoA dehydrogenase / 3,2-trans-enoyl-CoA isomerase: ehhadh; enoyl-CoA hydratase / long-chain 3-hydroxyacyl-CoA dehydrogenase: hadhaa, hadhab.
11. (S)-3-Hydroxydodecanoyl-CoA <=> 3-Oxododecanoyl-CoA. (S)-3-Hydroxydodecanoyl-CoA + NAD+ <=> 3-Oxododecanoyl-CoA + NADH + H+ (R04741, EC 1.1.1.211, 1.1.1.35). Catalysed by 3-hydroxyacyl-CoA dehydrogenase: hadh; enoyl-CoA hydratase / 3-hydroxyacyl-CoA dehydrogenase / 3,2-trans-enoyl-CoA isomerase: ehhadh; enoyl-CoA hydratase / long-chain 3-hydroxyacyl-CoA dehydrogenase: hadhaa, hadhab.
12. 3-Oxododecanoyl-CoA <=> Decanoyl-CoA + Acetyl-CoA. Decanoyl-CoA + Acetyl-CoA <=> CoA + 3-Oxododecanoyl-CoA (R04742, EC 2.3.1.16). Catalysed by acetyl-CoA acyltransferase 2: acaa2; acetyl-CoA acyltransferase: hadhb; acetyl-CoA acyltransferase 1: acaa1.
13. Decanoyl-CoA <=> trans-Dec-2-enoyl-CoA. Decanoyl-CoA + FAD <=> trans-Dec-2-enoyl-CoA + FADH2 (R04754, EC 1.3.3.6, 1.3.8.7, 1.3.8.8). Catalysed by acyl-CoA oxidase: acox1, acox3; acyl-CoA dehydrogenase: acadm; long-chain-acyl-CoA dehydrogenase: acadl.
14. trans-Dec-2-enoyl-CoA <=> (S)-Hydroxydecanoyl-CoA. (S)-Hydroxydecanoyl-CoA <=> trans-Dec-2-enoyl-CoA + H2O (R04744, EC 4.2.1.17). Catalysed by enoyl-CoA hydratase: echs1; enoyl-CoA hydratase / 3-hydroxyacyl-CoA dehydrogenase / 3,2-trans-enoyl-CoA isomerase: ehhadh; enoyl-CoA hydratase / long-chain 3-hydroxyacyl-CoA dehydrogenase: hadhaa, hadhab.
15. (S)-Hydroxydecanoyl-CoA <=> 3-Oxodecanoyl-CoA. (S)-Hydroxydecanoyl-CoA + NAD+ <=> 3-Oxodecanoyl-CoA + NADH + H+ (R04743, EC 1.1.1.211, 1.1.1.35). Catalysed by 3-hydroxyacyl-CoA dehydrogenase: hadh; enoyl-CoA hydratase / 3-hydroxyacyl-CoA dehydrogenase / 3,2-trans-enoyl-CoA isomerase: ehhadh; enoyl-CoA hydratase / long-chain 3-hydroxyacyl-CoA dehydrogenase: hadhaa, hadhab.
16. 3-Oxodecanoyl-CoA <=> Octanoyl-CoA + Acetyl-CoA. Octanoyl-CoA + Acetyl-CoA <=> CoA + 3-Oxodecanoyl-CoA (R03778, EC 2.3.1.16). Catalysed by acetyl-CoA acyltransferase 2: acaa2; acetyl-CoA acyltransferase: hadhb; acetyl-CoA acyltransferase 1: acaa1.
17. Octanoyl-CoA <=> trans-Oct-2-enoyl-CoA. Octanoyl-CoA + FAD <=> trans-Oct-2-enoyl-CoA + FADH2 (R03777, EC 1.3.3.6, 1.3.8.7, 1.3.8.8). Catalysed by acyl-CoA oxidase: acox1, acox3; acyl-CoA dehydrogenase: acadm; long-chain-acyl-CoA dehydrogenase: acadl.
18. trans-Oct-2-enoyl-CoA <=> (S)-3-Hydroxyoctanoyl-CoA. (S)-3-Hydroxyoctanoyl-CoA <=> trans-Oct-2-enoyl-CoA + H2O (R04746, EC 4.2.1.17). Catalysed by enoyl-CoA hydratase: echs1; enoyl-CoA hydratase / 3-hydroxyacyl-CoA dehydrogenase / 3,2-trans-enoyl-CoA isomerase: ehhadh; enoyl-CoA hydratase / long-chain 3-hydroxyacyl-CoA dehydrogenase: hadhaa, hadhab.
19. (S)-3-Hydroxyoctanoyl-CoA <=> 3-Oxooctanoyl-CoA. (S)-3-Hydroxyoctanoyl-CoA + NAD+ <=> 3-Oxooctanoyl-CoA + NADH + H+ (R04745, EC 1.1.1.211, 1.1.1.35). Catalysed by 3-hydroxyacyl-CoA dehydrogenase: hadh; enoyl-CoA hydratase / 3-hydroxyacyl-CoA dehydrogenase / 3,2-trans-enoyl-CoA isomerase: ehhadh; enoyl-CoA hydratase / long-chain 3-hydroxyacyl-CoA dehydrogenase: hadhaa, hadhab.
20. 3-Oxooctanoyl-CoA <=> Hexanoyl-CoA + Acetyl-CoA. Hexanoyl-CoA + Acetyl-CoA <=> CoA + 3-Oxooctanoyl-CoA (R04747, EC 2.3.1.16). Catalysed by acetyl-CoA acyltransferase 2: acaa2; acetyl-CoA acyltransferase: hadhb; acetyl-CoA acyltransferase 1: acaa1.
21. Hexanoyl-CoA <=> trans-Hex-2-enoyl-CoA. Hexanoyl-CoA + FAD <=> trans-Hex-2-enoyl-CoA + FADH2 (R04751, EC 1.3.3.6, 1.3.8.1, 1.3.8.5, 1.3.8.7, 1.3.8.8). Catalysed by acyl-CoA oxidase: acox1, acox3; butyryl-CoA dehydrogenase: acads (138602051); acyl-CoA dehydrogenase: acadm; long-chain-acyl-CoA dehydrogenase: acadl; short-chain 2-methylacyl-CoA dehydrogenase: acadsb (138593589).
22. trans-Hex-2-enoyl-CoA <=> (S)-Hydroxyhexanoyl-CoA. (S)-Hydroxyhexanoyl-CoA <=> trans-Hex-2-enoyl-CoA + H2O (R04749, EC 4.2.1.17). Catalysed by enoyl-CoA hydratase: echs1; enoyl-CoA hydratase / 3-hydroxyacyl-CoA dehydrogenase / 3,2-trans-enoyl-CoA isomerase: ehhadh; enoyl-CoA hydratase / long-chain 3-hydroxyacyl-CoA dehydrogenase: hadhaa, hadhab.
23. (S)-Hydroxyhexanoyl-CoA <=> 3-Oxohexanoyl-CoA. (S)-Hydroxyhexanoyl-CoA + NAD+ <=> 3-Oxohexanoyl-CoA + NADH + H+ (R04748, EC 1.1.1.211, 1.1.1.35). Catalysed by 3-hydroxyacyl-CoA dehydrogenase: hadh; enoyl-CoA hydratase / 3-hydroxyacyl-CoA dehydrogenase / 3,2-trans-enoyl-CoA isomerase: ehhadh; enoyl-CoA hydratase / long-chain 3-hydroxyacyl-CoA dehydrogenase: hadhaa, hadhab.
24. 3-Oxohexanoyl-CoA <=> Butanoyl-CoA + Acetyl-CoA. Acetyl-CoA + Butanoyl-CoA <=> CoA + 3-Oxohexanoyl-CoA (R01177, EC 2.3.1.16, 2.3.1.9). Catalysed by acetyl-CoA C-acetyltransferase: acat2 (138585425), acat1 (138598834); acetyl-CoA acyltransferase 2: acaa2; acetyl-CoA acyltransferase: hadhb; acetyl-CoA acyltransferase 1: acaa1.
25. Butanoyl-CoA <=> Crotonoyl-CoA. Butanoyl-CoA + FAD <=> FADH2 + Crotonoyl-CoA (R01175, EC 1.3.3.6, 1.3.8.1, 1.3.8.7). Catalysed by acyl-CoA oxidase: acox1, acox3; butyryl-CoA dehydrogenase: acads; acyl-CoA dehydrogenase: acadm; short-chain 2-methylacyl-CoA dehydrogenase: acadsb.
26. Crotonoyl-CoA <=> (S)-3-Hydroxybutanoyl-CoA. (S)-3-Hydroxybutanoyl-CoA <=> Crotonoyl-CoA + H2O (R03026, EC 4.2.1.17). Catalysed by enoyl-CoA hydratase: echs1; enoyl-CoA hydratase / 3-hydroxyacyl-CoA dehydrogenase / 3,2-trans-enoyl-CoA isomerase: ehhadh; enoyl-CoA hydratase / long-chain 3-hydroxyacyl-CoA dehydrogenase: hadhaa, hadhab.
27. (S)-3-Hydroxybutanoyl-CoA <=> Acetoacetyl-CoA. (S)-3-Hydroxybutanoyl-CoA + NAD+ <=> Acetoacetyl-CoA + NADH + H+ (R01975, EC 1.1.1.35). Catalysed by 3-hydroxyacyl-CoA dehydrogenase: hadh; enoyl-CoA hydratase / 3-hydroxyacyl-CoA dehydrogenase / 3,2-trans-enoyl-CoA isomerase: ehhadh.
28. Acetoacetyl-CoA <=> Acetyl-CoA. 2 Acetyl-CoA <=> CoA + Acetoacetyl-CoA (R00238, EC 2.3.1.16, 2.3.1.9). Catalysed by acetyl-CoA C-acetyltransferase: acat2, acat1; acetyl-CoA acyltransferase 2: acaa2; acetyl-CoA acyltransferase: hadhb; acetyl-CoA acyltransferase 1: acaa1.

[Fatty acid elongation in mitochondria (module M00085, complete in this genome)]
1. Acyl-CoA + Acetyl-CoA => 3-Oxoacyl-CoA. Acyl-CoA + Acetyl-CoA <=> CoA + 3-Oxoacyl-CoA (R00391, EC 2.3.1.16). Catalysed by acetyl-CoA acyltransferase 2: acaa2; acetyl-CoA acyltransferase: hadhb.
2. 3-Oxoacyl-CoA => (3S)-3-Hydroxyacyl-CoA. (3S)-3-Hydroxyacyl-CoA + NAD+ <=> 3-Oxoacyl-CoA + NADH + H+ (R01778, EC 1.1.1.211, 1.1.1.35). Catalysed by 3-hydroxyacyl-CoA dehydrogenase: hadh; enoyl-CoA hydratase / long-chain 3-hydroxyacyl-CoA dehydrogenase: hadhaa, hadhab.
3. (3S)-3-Hydroxyacyl-CoA => trans-2,3-Dehydroacyl-CoA. (3S)-3-Hydroxyacyl-CoA <=> trans-2,3-Dehydroacyl-CoA + H2O (R02685, EC 4.2.1.17). Catalysed by enoyl-CoA hydratase: echs1; enoyl-CoA hydratase / long-chain 3-hydroxyacyl-CoA dehydrogenase: hadhaa, hadhab.
4. trans-2,3-Dehydroacyl-CoA => Acyl-CoA. Acyl-CoA + NADP+ <=> trans-2,3-Dehydroacyl-CoA + NADPH + H+ (R07162, EC 1.3.1.38). Catalysed by mitochondrial enoyl-[acyl-carrier protein] reductase / trans-2-enoyl-CoA reductase: mecr.
5. From the substrate of step 1: Butanoyl-CoA + Acetyl-CoA <=> 3-Oxohexanoyl-CoA. Reaction R01177 (acat2, acat1, acaa2, hadhb, acaa1), as in step 24 of module M00087.
6. 3-Oxohexanoyl-CoA <=> (S)-Hydroxyhexanoyl-CoA. Reaction R04748 (hadh, ehhadh, hadhaa, hadhab), as in step 23 of module M00087.
7. (S)-Hydroxyhexanoyl-CoA <=> trans-Hex-2-enoyl-CoA. Reaction R04749 (echs1, ehhadh, hadhaa, hadhab), as in step 22 of module M00087.
8. trans-Hex-2-enoyl-CoA <=> Hexanoyl-CoA. trans-Hex-2-enoyl-CoA + NADPH + H+ <=> Hexanoyl-CoA + NADP+ (R06985, EC 1.3.1.38). Catalysed by mitochondrial enoyl-[acyl-carrier protein] reductase / trans-2-enoyl-CoA reductase: mecr.
9. Hexanoyl-CoA + Acetyl-CoA <=> 3-Oxooctanoyl-CoA. Reaction R04747 (acaa2, hadhb, acaa1), as in step 20 of module M00087.
10. 3-Oxooctanoyl-CoA <=> (S)-3-Hydroxyoctanoyl-CoA. Reaction R04745 (hadh, ehhadh, hadhaa, hadhab), as in step 19 of module M00087.
11. (S)-3-Hydroxyoctanoyl-CoA <=> trans-Oct-2-enoyl-CoA. Reaction R04746 (echs1, ehhadh, hadhaa, hadhab), as in step 18 of module M00087.
12. trans-Oct-2-enoyl-CoA <=> Octanoyl-CoA. Octanoyl-CoA + NADP+ <=> trans-Oct-2-enoyl-CoA + NADPH + H+ (R03776, EC 1.3.1.38). Catalysed by mitochondrial enoyl-[acyl-carrier protein] reductase / trans-2-enoyl-CoA reductase: mecr.
13. Octanoyl-CoA + Acetyl-CoA <=> 3-Oxodecanoyl-CoA. Reaction R03778 (acaa2, hadhb, acaa1), as in step 16 of module M00087.
14. 3-Oxodecanoyl-CoA <=> (S)-Hydroxydecanoyl-CoA. Reaction R04743 (hadh, ehhadh, hadhaa, hadhab), as in step 15 of module M00087.
15. (S)-Hydroxydecanoyl-CoA <=> trans-Dec-2-enoyl-CoA. Reaction R04744 (echs1, ehhadh, hadhaa, hadhab), as in step 14 of module M00087.
16. trans-Dec-2-enoyl-CoA <=> Decanoyl-CoA. Decanoyl-CoA + NADP+ <=> trans-Dec-2-enoyl-CoA + NADPH + H+ (R04753, EC 1.3.1.38). Catalysed by mitochondrial enoyl-[acyl-carrier protein] reductase / trans-2-enoyl-CoA reductase: mecr.
17. Decanoyl-CoA + Acetyl-CoA <=> 3-Oxododecanoyl-CoA. Reaction R04742 (acaa2, hadhb, acaa1), as in step 12 of module M00087.
18. 3-Oxododecanoyl-CoA <=> (S)-3-Hydroxydodecanoyl-CoA. Reaction R04741 (hadh, ehhadh, hadhaa, hadhab), as in step 11 of module M00087.
19. (S)-3-Hydroxydodecanoyl-CoA <=> 2-trans-Dodecenoyl-CoA. Reaction R04170 (echs1, ehhadh, hadhaa, hadhab), as in step 10 of module M00087.
20. 2-trans-Dodecenoyl-CoA <=> Lauroyl-CoA. Lauroyl-CoA + NADP+ <=> 2-trans-Dodecenoyl-CoA + NADPH + H+ (R03856, EC 1.3.1.38). Catalysed by mitochondrial enoyl-[acyl-carrier protein] reductase / trans-2-enoyl-CoA reductase: mecr.
21. Lauroyl-CoA + Acetyl-CoA <=> 3-Oxotetradecanoyl-CoA. Reaction R03858 (acaa2, hadhb, acaa1), as in step 8 of module M00087.
22. 3-Oxotetradecanoyl-CoA <=> (S)-3-Hydroxytetradecanoyl-CoA. Reaction R04739 (hadh, ehhadh, hadhaa, hadhab), as in step 7 of module M00087.
23. (S)-3-Hydroxytetradecanoyl-CoA <=> trans-Tetradec-2-enoyl-CoA. Reaction R04740 (echs1, ehhadh, hadhaa, hadhab), as in step 6 of module M00087.
24. trans-Tetradec-2-enoyl-CoA <=> Tetradecanoyl-CoA. Tetradecanoyl-CoA + NADP+ <=> trans-Tetradec-2-enoyl-CoA + NADPH + H+ (R03989, EC 1.3.1.38). Catalysed by mitochondrial enoyl-[acyl-carrier protein] reductase / trans-2-enoyl-CoA reductase: mecr.
25. Tetradecanoyl-CoA + Acetyl-CoA <=> 3-Oxopalmitoyl-CoA. Reaction R03991 (acaa2, hadhb, acaa1), as in step 4 of module M00087.
26. 3-Oxopalmitoyl-CoA <=> (S)-3-Hydroxyhexadecanoyl-CoA. Reaction R04737 (hadh, ehhadh, hadhaa, hadhab), as in step 3 of module M00087.
27. (S)-3-Hydroxyhexadecanoyl-CoA <=> trans-Hexadec-2-enoyl-CoA. Reaction R04738 (echs1, ehhadh, hadhaa, hadhab), as in step 2 of module M00087.
28. trans-Hexadec-2-enoyl-CoA <=> Palmitoyl-CoA. Palmitoyl-CoA + NADP+ <=> trans-Hexadec-2-enoyl-CoA + NADPH + H+ (R01278, EC 1.3.1.38). Catalysed by mitochondrial enoyl-[acyl-carrier protein] reductase / trans-2-enoyl-CoA reductase: mecr.

[N-glycan precursor biosynthesis (module M00055, complete in this genome)]
1. Dolichyl phosphate <=> N-Acetyl-D-glucosaminyldiphosphodolichol. UDP-N-acetyl-alpha-D-glucosamine + Dolichyl phosphate <=> UMP + N-Acetyl-D-glucosaminyldiphosphodolichol (R05969, EC 2.7.8.15). Catalysed by UDP-N-acetylglucosamine--dolichyl-phosphate N-acetylglucosaminephosphotransferase: dpagt1 (138601793).
2. N-Acetyl-D-glucosaminyldiphosphodolichol <=> N,N'-Chitobiosyldiphosphodolichol. UDP-N-acetyl-D-glucosamine + N-Acetyl-D-glucosaminyldiphosphodolichol <=> UDP + N,N'-Chitobiosyldiphosphodolichol (R05970, EC 2.4.1.141). Catalysed by beta-1,4-N-acetylglucosaminyltransferase: alg13 (138595189), 138598168; beta-1,4-N-acetylglucosaminyltransferase: alg14 (138596039).
3. N,N'-Chitobiosyldiphosphodolichol <=> (GlcNAc)2 (Man)1 (PP-Dol)1. GDP-D-mannose + N,N'-Chitobiosyldiphosphodolichol <=> GDP + G00003 (R05972, EC 2.4.1.142). Catalysed by beta-1,4-mannosyltransferase: alg1 (138604111).
4. (GlcNAc)2 (Man)1 (PP-Dol)1 <=> (GlcNAc)2 (Man)2 (PP-Dol)1. GDP-D-mannose + G00003 <=> GDP + G00004 (R05973, EC 2.4.1.132). Catalysed by alpha-1,3/alpha-1,6-mannosyltransferase: alg2 (138584396).
5. (GlcNAc)2 (Man)2 (PP-Dol)1 <=> (GlcNAc)2 (Man)3 (PP-Dol)1. GDP-D-mannose + G00004 <=> GDP + G00005 (R06238, EC 2.4.1.257). Catalysed by alpha-1,3/alpha-1,6-mannosyltransferase: alg2.
6. (GlcNAc)2 (Man)3 (PP-Dol)1 <=> (GlcNAc)2 (Man)4 (PP-Dol)1. G00005 + GDP-D-mannose <=> G10526 + GDP (R06127, EC 2.4.1.131). Catalysed by alpha-1,2-mannosyltransferase: 138592541, alg11 (138603608).
7. (GlcNAc)2 (Man)4 (PP-Dol)1 <=> (GlcNAc)2 (Man)5 (PP-Dol)1. G10526 + GDP-D-mannose <=> G00006 + GDP (R06128, EC 2.4.1.131). Catalysed by alpha-1,2-mannosyltransferase: 138592541, alg11.
8. (GlcNAc)2 (Man)5 (PP-Dol)1 <=> (GlcNAc)2 (Man)6 (PP-Dol)1. Dolichyl phosphate D-mannose + G00006 <=> Dolichyl phosphate + G10595 (R06258, EC 2.4.1.258). Catalysed by alpha-1,3-mannosyltransferase: alg3 (138611930).
9. (GlcNAc)2 (Man)6 (PP-Dol)1 <=> (GlcNAc)2 (Man)7 (PP-Dol)1. Dolichyl phosphate D-mannose + G10595 <=> Dolichyl phosphate + G10596 (R06259, EC 2.4.1.259). Catalysed by alpha-1,2-mannosyltransferase: alg9 (138598555).
10. (GlcNAc)2 (Man)7 (PP-Dol)1 <=> (GlcNAc)2 (Man)8 (PP-Dol)1. Dolichyl phosphate D-mannose + G10596 <=> Dolichyl phosphate + G10597 (R06260, EC 2.4.1.260). Catalysed by alpha-1,6-mannosyltransferase: alg12 (138599647).
11. (GlcNAc)2 (Man)8 (PP-Dol)1 <=> (GlcNAc)2 (Man)9 (PP-Dol)1. Dolichyl phosphate D-mannose + G10597 <=> Dolichyl phosphate + G00007 (R06261, EC 2.4.1.261). Catalysed by alpha-1,2-mannosyltransferase: alg9.
12. From the substrate of step 1: Dolichyl phosphate <=> Dolichyl beta-D-glucosyl phosphate. UDP-glucose + Dolichyl phosphate <=> UDP + Dolichyl beta-D-glucosyl phosphate (R01005, EC 2.4.1.117). Catalysed by dolichyl-phosphate beta-glucosyltransferase: alg5 (138602957).
13. Dolichyl beta-D-glucosyl phosphate + (GlcNAc)2 (Man)9 (PP-Dol)1 <=> (Glc)1 (GlcNAc)2 (Man)9 (PP-Dol)1. Dolichyl D-glucosyl phosphate + G00007 <=> Dolichyl phosphate + G10598 (R06262, EC 2.4.1.267). Catalysed by alpha-1,3-glucosyltransferase: alg6 (138607654).
14. (Glc)1 (GlcNAc)2 (Man)9 (PP-Dol)1 <=> (Glc)2 (GlcNAc)2 (Man)9 (PP-Dol)1. Dolichyl D-glucosyl phosphate + G10598 <=> Dolichyl phosphate + G10599 (R06263, EC 2.4.1.265). Catalysed by alpha-1,3-glucosyltransferase: alg8 (138595757).
15. (Glc)2 (GlcNAc)2 (Man)9 (PP-Dol)1 <=> (Glc)3 (GlcNAc)2 (Man)9 (PP-Dol)1. Dolichyl D-glucosyl phosphate + G10599 <=> Dolichyl phosphate + G00008 (R06264, EC 2.4.1.256). Catalysed by alpha-1,2-glucosyltransferase: alg10 (138599500).

[Citrate cycle (TCA cycle, Krebs cycle) (module M00009, complete in this genome)]
1. Acetyl-CoA + Oxaloacetate <=> Citrate. Citrate + CoA <=> Acetyl-CoA + H2O + Oxaloacetate (R00351, EC 2.3.3.1). Catalysed by citrate synthase: cs (138589682).
2. Citrate <=> Isocitrate. Citrate <=> cis-Aconitate + H2O (R01325, EC 4.2.1.3). Catalysed by aconitate hydratase: aco2 (138593706), aco1 (138601007), 138604099. Then: Isocitrate <=> cis-Aconitate + H2O (R01900, EC 4.2.1.3). Catalysed by aconitate hydratase: aco2, aco1, 138604099. Alternatively: Citrate <=> Isocitrate (R01324, EC 4.2.1.3). Catalysed by aconitate hydratase: aco2, aco1, 138604099.
3. Isocitrate <=> 2-Oxoglutarate. Isocitrate + NADP+ <=> Oxalosuccinate + NADPH + H+ (R01899, EC 1.1.1.42). Catalysed by isocitrate dehydrogenase: 138588217, idh1 (138592766), idh2 (138612761). Then: Oxalosuccinate <=> 2-Oxoglutarate + CO2 (R00268, EC 1.1.1.42). Catalysed by isocitrate dehydrogenase: 138588217, idh1, idh2. Alternatively: Isocitrate + NADP+ <=> 2-Oxoglutarate + CO2 + NADPH + H+ (R00267, EC 1.1.1.42). Catalysed by isocitrate dehydrogenase: 138588217, idh1, idh2. Alternatively: Isocitrate + NAD+ <=> 2-Oxoglutarate + CO2 + NADH + H+ (R00709, EC 1.1.1.41). Catalysed by isocitrate dehydrogenase (NAD+): 138613301.
4. 2-Oxoglutarate + Enzyme N6-(lipoyl)lysine => [Dihydrolipoyllysine-residue succinyltransferase] S-succinyldihydrolipoyllysine. 2-Oxoglutarate + Thiamin diphosphate <=> 3-Carboxy-1-hydroxypropyl-ThPP + CO2 (R00621, EC 1.2.4.2). Catalysed by 2-oxoglutarate dehydrogenase E1 component: ogdhl (138588386), ogdhb (138601862), ogdha (138609702). Then: 3-Carboxy-1-hydroxypropyl-ThPP + Enzyme N6-(lipoyl)lysine <=> [Dihydrolipoyllysine-residue succinyltransferase] S-succinyldihydrolipoyllysine + Thiamin diphosphate (R03316, EC 1.2.4.2). Catalysed by 2-oxoglutarate dehydrogenase E1 component: ogdhl, ogdhb, ogdha. Alternatively: 2-Oxoglutarate + Enzyme N6-(lipoyl)lysine <=> [Dihydrolipoyllysine-residue succinyltransferase] S-succinyldihydrolipoyllysine + CO2 (R01700, EC 1.2.4.2). Catalysed by 2-oxoglutarate dehydrogenase E1 component: ogdhl, ogdhb, ogdha.
5. [Dihydrolipoyllysine-residue succinyltransferase] S-succinyldihydrolipoyllysine => Succinyl-CoA + Enzyme N6-(dihydrolipoyl)lysine. Succinyl-CoA + Enzyme N6-(dihydrolipoyl)lysine <=> CoA + [Dihydrolipoyllysine-residue succinyltransferase] S-succinyldihydrolipoyllysine (R02570, EC 2.3.1.61). Catalysed by 2-oxoglutarate dehydrogenase E2 component (dihydrolipoamide succinyltransferase): dlst (138591136), 138611579.
6. Enzyme N6-(dihydrolipoyl)lysine <=> Enzyme N6-(lipoyl)lysine. Enzyme N6-(dihydrolipoyl)lysine + NAD+ <=> Enzyme N6-(lipoyl)lysine + NADH + H+ (R07618, EC 1.8.1.4). Catalysed by dihydrolipoyl dehydrogenase: dldh (138612484).
7. Succinyl-CoA <=> Succinate. GTP + Succinate + CoA <=> GDP + Orthophosphate + Succinyl-CoA (R00432, EC 6.2.1.4). Catalysed by succinyl-CoA synthetase alpha subunit: suclg1 (138594740); succinyl-CoA synthetase beta subunit: sucla2 (138592591), suclg2 (138605502). Alternatively: ITP + Succinate + CoA <=> IDP + Orthophosphate + Succinyl-CoA (R00727, EC 6.2.1.4). Catalysed by succinyl-CoA synthetase alpha subunit: suclg1; succinyl-CoA synthetase beta subunit: sucla2, suclg2.
8. Succinate <=> Fumarate. Quinone + Succinate <=> Hydroquinone + Fumarate (R02164, EC 1.3.5.1). Catalysed by succinate dehydrogenase (ubiquinone) flavoprotein subunit: sdha (138584291); succinate dehydrogenase (ubiquinone) iron-sulfur subunit: 138589626, sdhb (138605752); succinate dehydrogenase (ubiquinone) cytochrome b560 subunit: sdhc (138611734); succinate dehydrogenase (ubiquinone) membrane anchor subunit: sdhdb (138604632).
9. Fumarate <=> (S)-Malate. (S)-Malate <=> Fumarate + H2O (R01082, EC 4.2.1.2). Catalysed by fumarate hydratase, class II: fh (138607691).
10. (S)-Malate <=> Oxaloacetate. (S)-Malate + NAD+ <=> Oxaloacetate + NADH + H+ (R00342, EC 1.1.1.37). Catalysed by malate dehydrogenase: mdh1ab (138588259), 138594694; malate dehydrogenase: mdh2 (138583940).

[Pentose phosphate pathway (Pentose phosphate cycle) (module M00004, complete in this genome)]
1. beta-D-Glucose 6-phosphate <=> D-Glucono-1,5-lactone 6-phosphate. beta-D-Glucose 6-phosphate + NADP+ <=> D-Glucono-1,5-lactone 6-phosphate + NADPH + H+ (R02736, EC 1.1.1.363, 1.1.1.49). Catalysed by glucose-6-phosphate 1-dehydrogenase: 138589445, 138589798; hexose-6-phosphate dehydrogenase: h6pd (138606260). Alternatively: beta-D-Glucose 6-phosphate + NAD+ <=> D-Glucono-1,5-lactone 6-phosphate + NADH + H+ (R10907, EC 1.1.1.363). Catalysed by glucose-6-phosphate 1-dehydrogenase: 138589445, 138589798.
2. D-Glucono-1,5-lactone 6-phosphate <=> 6-Phospho-D-gluconate. D-Glucono-1,5-lactone 6-phosphate + H2O <=> 6-Phospho-D-gluconate (R02035, EC 3.1.1.31). Catalysed by 6-phosphogluconolactonase: pgls (138603144); hexose-6-phosphate dehydrogenase: h6pd.
